# Carbon fixation pathways in prokaryotes - Escherichia coli O103:H2 12009 (EHEC)
KEGG pathway eoh00720
Organism: Escherichia coli O103:H2 12009 (EHEC) (Prokaryotes > Bacteria > Enterobacteria > Escherichia)
Genes are placed on KEGG's reference pathway by orthology. The organism may not use every step.
Class: Metabolism > Energy metabolism

Phosphate acetyltransferase-acetate kinase pathway, acetyl-CoA => acetate (module M00579, complete in this genome)
1. Acetyl-CoA <=> Acetyl phosphate. Acetyl-CoA + Orthophosphate <=> CoA + Acetyl phosphate (R00230, EC 2.3.1.8). Catalysed by phosphate acetyltransferase: pta (ECO103_2761).
2. Acetyl phosphate <=> Acetate. ATP + Acetate <=> ADP + Acetyl phosphate (R00315, EC 2.7.2.1). Catalysed by acetate kinase: ackA (ECO103_2760).

Reductive citrate cycle (Arnon-Buchanan cycle) (module M00173, partly present)
1. Acetyl-CoA => Pyruvate. 2 Reduced ferredoxin + Acetyl-CoA + CO2 + 2 H+ <=> 2 Oxidized ferredoxin + Pyruvate + CoA (R01196, EC 1.2.7.1). Catalysed by pyruvate-ferredoxin/flavodoxin oxidoreductase: ydbK (ECO103_1513). Alternatively: Pyruvate + CoA + Oxidized flavodoxin <=> Acetyl-CoA + CO2 + Reduced flavodoxin (R10866, EC 1.2.8.1). Catalysed by pyruvate-ferredoxin/flavodoxin oxidoreductase: ydbK.
2. Pyruvate => Phosphoenolpyruvate. ATP + Pyruvate + H2O <=> AMP + Phosphoenolpyruvate + Orthophosphate (R00199, EC 2.7.9.2). Catalysed by pyruvate, water dikinase: pps (ECO103_1846).
3. Phosphoenolpyruvate => Oxaloacetate. Orthophosphate + Oxaloacetate <=> H2O + Phosphoenolpyruvate + CO2 (R00345, EC 4.1.1.31). Catalysed by phosphoenolpyruvate carboxylase: ppc (ECO103_4712).
4. Oxaloacetate => (S)-Malate. (S)-Malate + NAD+ <=> Oxaloacetate + NADH + H+ (R00342, EC 1.1.1.37). Catalysed by malate dehydrogenase: mdh (ECO103_3977).
5. (S)-Malate <=> Fumarate. (S)-Malate <=> Fumarate + H2O (R01082, EC 4.2.1.2). Catalysed by fumarate hydratase D: ydhZ (ECO103_1818); fumarate hydratase, class I: fumA (ECO103_1752), fumB (ECO103_4874); fumarate hydratase, class II: fumC (ECO103_1751); fumarate hydratase E: yggD (ECO103_3509).
6. Fumarate <=> Succinate. Quinone + Succinate <=> Hydroquinone + Fumarate (R02164, EC 1.3.5.1). Catalysed by succinate dehydrogenase flavoprotein subunit: sdhA (ECO103_0717); succinate dehydrogenase iron-sulfur subunit: sdhB (ECO103_0718); succinate dehydrogenase cytochrome b subunit: sdhC (ECO103_0715); succinate dehydrogenase membrane anchor subunit: sdhD (ECO103_0716); succinate dehydrogenase flavoprotein subunit: frdA (ECO103_4952); succinate dehydrogenase iron-sulfur subunit: frdB (ECO103_4951); succinate dehydrogenase subunit C: frdC (ECO103_4950); succinate dehydrogenase subunit D: frdD (ECO103_4949).
7. Succinate => Succinyl-CoA. ATP + Succinate + CoA <=> ADP + Orthophosphate + Succinyl-CoA (R00405, EC 6.2.1.5). Catalysed by succinyl-CoA synthetase alpha subunit: sucD (ECO103_0722); succinyl-CoA synthetase beta subunit: sucC (ECO103_0721).
8. Succinyl-CoA => 2-Oxoglutarate. Reaction R01197. No gene is listed for this step.
9. 2-Oxoglutarate => Isocitrate. Isocitrate + NADP+ <=> 2-Oxoglutarate + CO2 + NADPH + H+ (R00267, EC 1.1.1.42). Catalysed by isocitrate dehydrogenase: icd (ECO103_1260).
10. Isocitrate => cis-Aconitate. Isocitrate <=> cis-Aconitate + H2O (R01900, EC 4.2.1.3). Catalysed by aconitate hydratase: acnA (ECO103_1439), ybhJ (ECO103_0759); aconitate hydratase 2 / 2-methylisocitrate dehydratase: acnB (ECO103_0118).
11. cis-Aconitate => Citrate. Citrate <=> cis-Aconitate + H2O (R01325, EC 4.2.1.3). Catalysed by aconitate hydratase: acnA, ybhJ; aconitate hydratase 2 / 2-methylisocitrate dehydratase: acnB.
12. Citrate => (3S)-Citryl-CoA. Reaction R01322. No gene is listed for this step.
13. (3S)-Citryl-CoA => Oxaloacetate + Acetyl-CoA. Reaction R00354. No gene is listed for this step.

Further reactions
  Acetyl-CoA => Malonyl-CoA. ATP + Acetyl-CoA + HCO3- <=> ADP + Orthophosphate + Malonyl-CoA (R00742, EC 6.4.1.2). Catalysed by acetyl-CoA carboxylase, biotin carboxylase subunit: accC (ECO103_3995); acetyl-CoA carboxylase carboxyl transferase subunit alpha: accA (ECO103_0183); acetyl-CoA carboxylase carboxyl transferase subunit beta: accD (ECO103_2780); acetyl-CoA carboxylase biotin carboxyl carrier protein: accB (ECO103_3994).
  (R)-Methylmalonyl-CoA <=> Succinyl-CoA (R00833, EC 5.4.99.2). Catalysed by methylmalonyl-CoA mutase: yliK (ECO103_3491).
  Acetoacetyl-CoA => Acetyl-CoA. 2 Acetyl-CoA <=> CoA + Acetoacetyl-CoA (R00238, EC 2.3.1.9). Catalysed by acetyl-CoA C-acetyltransferase: yqeF (ECO103_3404).
  CO2 => Formate. CO2 + Hydrogen <=> Formate (R12754, EC 1.17.98.5). Catalysed by formate dehydrogenase (hydrogenase) / hydrogen-dependent carbon dioxide reductase: fdhF (ECO103_4830).
  10-Formyltetrahydrofolate => 5,10-Methenyltetrahydrofolate. 5,10-Methenyltetrahydrofolate + H2O <=> 10-Formyltetrahydrofolate + H+ (R01655, EC 3.5.4.9). Catalysed by methylenetetrahydrofolate dehydrogenase (NADP+) / methenyltetrahydrofolate cyclohydrolase: folD (ECO103_0501).
  5,10-Methenyltetrahydrofolate => 5,10-Methylenetetrahydrofolate. 5,10-Methylenetetrahydrofolate + NADP+ <=> 5,10-Methenyltetrahydrofolate + NADPH (R01220, EC 1.5.1.5). Catalysed by methylenetetrahydrofolate dehydrogenase (NADP+) / methenyltetrahydrofolate cyclohydrolase: folD.
  5,10-Methylenetetrahydrofolate => 5-Methyltetrahydrofolate. 5-Methyltetrahydrofolate + NAD+ <=> 5,10-Methylenetetrahydrofolate + NADH + H+ (R07168, EC 1.5.1.54). Catalysed by methylenetetrahydrofolate reductase (NADH): metF (ECO103_4698).
  Acetate => Acetyl-CoA. ATP + Acetate + CoA <=> AMP + Diphosphate + Acetyl-CoA (R00235, EC 6.2.1.1). Catalysed by acetyl-CoA synthetase: acs (ECO103_4820).

Modules complete in this genome
  Phosphate acetyltransferase-acetate kinase pathway, acetyl-CoA => acetate (M00579)
